SRR9220470.asm1 (Gibbons-Lab/2021_microbiome_course_data): Transport, solvent extrusion
Organism: an organism or community that the file does not name
3 reactions and 2 genes.
The model file names no subsystems; reactions are grouped by the subsystem or pathway that their identifiers have in BiGG, VMH, KEGG or MetaCyc, so a group may be only a fragment of its pathway.

reaction | equation | compartment | EC | gene rule | PMID
Chloramphenicol extrusion via ABC system | ATP [cytosol] + Chloramphenicol [cytosol] + H2O [cytosol] -> ADP [cytosol] + Chloramphenicol [extracellular space] + H+ [cytosol] + Phosphate [cytosol] | several | - | k141_2_495 | -
Formaldehyde extrusion  pp | Formaldehyde [cytosol] + H+ [periplasm] -> Formaldehyde [periplasm] + H+ [cytosol] | several | - | k141_13_153 | -
Phenylethanol extrusiont via ABC system | ATP [cytosol] + H2O [cytosol] + Phenylethyl alcohol [cytosol] -> ADP [cytosol] + H+ [cytosol] + Phenylethyl alcohol [extracellular space] + Phosphate [cytosol] | several | - | k141_2_495 | -

Genes: k141_2_495, k141_13_153